Tyrosine metabolism in Acinetobacter baumannii (strain ATCC 17978 / NCDC KC 755)
Subsystem of Path2Models BMID000000141478, a genome-scale metabolic model of Acinetobacter baumannii (strain ATCC 17978 / NCDC KC 755). It holds 20 reactions and 27 genes.
The model assigns no subsystems; reactions are grouped by the KEGG pathway of their KEGG reaction, so a group may be only a fragment of its pathway. Arrows are two-way because the pipeline did not curate directions.

reaction | equation | compartment | EC | gene rule | PMID
MNXR4910_i: Succinate-semialdehyde:NADP+ oxidoreductase | 2 H(+) + succinate(2-) + NADPH <-> 4-oxobutanoate + H2O + NADP(+) | intracellular | 1.2.1.16, 1.2.1.79 | A1S_3280 or MetaCyc_GI0Q_841_MONOMER or MetaCyc_GI0Q_3273_MONOMER | -
MNXR4909_i: Succinate-semialdehyde:NAD+ oxidoreductase | 2 H(+) + NADH(2-) + succinate(2-) <-> 4-oxobutanoate + H2O + NAD(+) | intracellular | 1.2.1.16, 1.2.1.24 | A1S_3280 | -
MNXR111_i: 3,4-dihydroxyphenylethyleneglycol:NAD+ oxidoreductase | 3,4-dihydroxyphenylethyleneglycol + NAD(+) <-> H(+) + NADH(2-) + 3,4-dihydroxymandelaldehyde | intracellular | 1.1.1.1 | A1S_2053 or A1S_2098 or A1S_2702 or MetaCyc_GI0Q_2086_MONOMER or MetaCyc_GI0Q_2690_MONOMER or MetaCyc_GI0Q_3429_MONOMER | -
MNXR54918_i: 4-[(1R)-2-Amino-1-hydroxyethyl]-1,2-benzenediol:oxygen oxidoreductase(deaminating)(flavin-containing) | H(+) + H2O + dioxygen + noradrenaline <-> H(+) + NH4(+) + 3,4-dihydroxymandelaldehyde + hydrogen peroxide | intracellular | 1.4.3.4 | MetaCyc_GI0Q_1842_MONOMER | -
MNXR54917_i: 4-[(1R)-1-Hydroxy-2-(methylamino)ethyl]-1,2-benzenediol:oxygen oxidoreductase(deaminating)(flavin-containing) | H2O + R-adrenaline + dioxygen <-> 3,4-dihydroxymandelaldehyde + hydrogen peroxide + methylammonium | intracellular | 1.4.3.4 | MetaCyc_GI0Q_1842_MONOMER | -
MNXR56292_i: L-Metanephrine:oxygen oxidoreductase (deaminating) (flavin-containing) | H(+) + H2O + dioxygen + Metanephrine <-> H(+) + 3-methoxy-4-hydroxyphenylglycolaldehyde + hydrogen peroxide + methylammonium | intracellular | 1.4.3.4 | MetaCyc_GI0Q_1842_MONOMER | -
MNXR55694_i: L-Normetanephrine:oxygen oxidoreductase (deaminating) (copper-containing) | H2O + dioxygen + L-Normetanephrine <-> NH4(+) + 3-methoxy-4-hydroxyphenylglycolaldehyde + hydrogen peroxide | intracellular | 1.4.3.4 | MetaCyc_GI0Q_1842_MONOMER | -
MNXR5174_i: Tyramine:oxygen oxidoreductase(deaminating)(flavin-containing) | H2O + dioxygen + tyramine <-> NH4(+) + hydrogen peroxide + (4-hydroxyphenyl)acetaldehyde | intracellular | 1.4.3.21, 1.4.3.22, 1.4.3.4, 1.4.3.6, 1.4.9.2 | A1S_1854 | -
MNXR15629_i: 4-Hydroxyphenylethanol:NAD+ oxidoreductase | H(+) + NADH(2-) + (4-hydroxyphenyl)acetaldehyde <-> 2-(4-hydroxyphenyl)ethanol + NAD(+) | intracellular | 1.1.1.1, 1.1.1.90 | MetaCyc_GI0Q_2086_MONOMER or MetaCyc_GI0Q_2690_MONOMER or MetaCyc_GI0Q_3429_MONOMER | -
MNXR222_i: 4-(2-Aminoethyl)-1,2-benzenediol:oxygen oxidoreductase(deaminating)(flavin-containing) | H2O + dopamine + dioxygen <-> 3,4-dihydroxyphenylacetaldehyde + NH4(+) + hydrogen peroxide | intracellular | 1.4.3.21, 1.4.3.4, 1.4.3.6, 1.4.9.2 | A1S_1854 or MetaCyc_GI0Q_1842_MONOMER | -
MNXR14134_i: L-Tyrosine:oxygen oxidoreductase (deaminating) | H(+) + H2O + dioxygen + L-tyrosine zwitterion <-> H(+) + NH4(+) + 3-(4-hydroxyphenyl)pyruvate + hydrogen peroxide | intracellular | 1.4.3.2 | A1S_0071 or A1S_0688 or A1S_2508 | -
MNXR120_i: 4-Hydroxyphenylpyruvate:oxygen oxidoreductase (hydroxylating,decarboxylating) | CO(2) + homogentisate <-> 3-(4-hydroxyphenyl)pyruvate + dioxygen | intracellular | 1.13.11.27 | A1S_3418 or MetaCyc_GI0Q_3411_MONOMER | -
MNXR32524_i: L-tyrosine:2-oxoglutarate aminotransferase | 2-oxoglutarate + L-tyrosine zwitterion <-> 3-(4-hydroxyphenyl)pyruvate + L-glutamate | intracellular | 2.6.1.1, 2.6.1.5, 2.6.1.57, 2.6.1.9 | A1S_2508 or A1S_0688 or A1S_0071 | -
MNXR18726_i: L-tyrosine:pyruvate aminotransferase | pyruvate + L-tyrosine zwitterion <-> 3-(4-hydroxyphenyl)pyruvate + L-alanine zwitterion | intracellular | 2.6.1.58 | A1S_0071 or A1S_0688 or A1S_2508 | -
MNXR2959_i: Homogentisate:oxygen 1,2-oxidoreductase (decyclizing) | H(+) + 4-maleylacetoacetate <-> homogentisate + dioxygen | intracellular | 1.13.11.5 | - | -
MNXR3379_i: 4-Maleylacetoacetate cis-trans-isomerase | 4-maleylacetoacetate <-> 4-fumarylacetoacetate(2-) | intracellular | 5.2.1.2 | A1S_3415 or MetaCyc_GI0Q_3408_MONOMER | -
MNXR2339_i: 4-fumarylacetoacetate fumarylhydrolase | H2O + 4-fumarylacetoacetate(2-) <-> H(+) + acetoacetate + fumarate(2-) | intracellular | 3.7.1.2 | A1S_3414 or MetaCyc_GI0Q_3029_MONOMER or MetaCyc_GI0Q_3407_MONOMER | -
MNXR59710_i: R04777 | H(+) + CoA + p-Hydroxyphenylacetylglycine <-> glycine + 4-Hydroxyphenylacetyl-CoA | intracellular | 2.3.1.- | A1S_1344 or A1S_1761 or A1S_1849 or A1S_1891 | -
MNXR41530_i: 5-Carboxymethyl-2-hydroxymuconate delta2,delta4-2-oxo,delta3-isomerase | (3E)-5-oxopent-3-ene-1,2,5-tricarboxylate <-> 5-Carboxy-2-oxohept-3-enedioate | intracellular | 5.3.3.10 | A1S_2096 | -
MNXR41372_i: R03943 | H(+) + S-adenosyl-L-homocysteine + Hordenine <-> S-adenosyl-L-methionine + N-methyltyraminium | intracellular | 2.1.1.- | A1S_1247 | -